SRR9220019.asm1 (Gibbons-Lab/2021_microbiome_course_data): Energy Production and Conversion
Organism: an organism or community that the file does not name
11 reactions and 9 genes.
The model file names no subsystems; reactions are grouped by the subsystem or pathway that their identifiers have in BiGG, VMH, KEGG or MetaCyc, so a group may be only a fragment of its pathway.

1. Salicin 6-phosphate glucohydrolase
   H2O + Salicin 6-phosphate <-> 2-(Hydroxymethyl)phenol + Beta D glucose 6 phosphate  (cytosol)
   Genes: k141_76_254

2. Acylphosphatase (2)
   Acetyl phosphate + H2O -> Acetate + H+ + Phosphate  (cytosol)
   Genes: k141_19_47

3. Acetyl-CoA synthetase
   Acetate + ATP + CoA -> Acetyl-CoA + AMP + Diphosphate  (cytosol)
   Genes: k141_48_64

4. Isocitrate:NADP+ oxidoreductase (decarboxylating)
   Isocitrate + NADP+ <-> H+ + NADPH + Oxalosuccinate  (cytosol)
   Genes: k141_54_13

5. Oxalosuccinate carboxy-lyase (2-oxoglutarate-forming)
   H+ + Oxalosuccinate -> 2-Oxoglutarate + CO2  (cytosol)
   Genes: k141_54_13

6. Lactate-quinone oxidoreductase
   L-Lactate + Menaquinone 7 -> Menaquinol 7 + Pyruvate  (cytosol)
   Genes: k141_95_42

7. Pyruvate:menaquinone oxidoreductase
   H2O + Menaquinone 7 + Pyruvate -> Acetate + CO2 + Menaquinol 7  (cytosol)
   Genes: k141_26_12

8. Malate dehydrogenase (menaquinone 7 as acceptor)
   L-Malate + Menaquinone 7 -> Menaquinol 7 + Oxaloacetate  (cytosol)
   Genes: k141_95_42

9. Phosphofructokinase (s7p)
   ATP + Sedoheptulose 7-phosphate -> ADP + Sedoheptulose 1,7-bisphosphate + H+  (cytosol)
   Genes: k141_77_47

10. Glyceraldehyde-3-phosphate dehydrogenase
   Glyceraldehyde 3-phosphate + NAD+ + Phosphate -> 3-Phospho-D-glyceroyl phosphate + NADH + H+  (cytosol)
   Genes: k141_2_48

11. Glyceraldehyde-3-phosphate dehydrogenase (NADP)
   3-Phospho-D-glyceroyl phosphate + NADPH + H+ -> Glyceraldehyde 3-phosphate + NADP+ + Phosphate  (cytosol)
   Genes: k141_76_226

Genes: k141_76_254, k141_48_64, k141_19_47, k141_2_48, k141_76_226, k141_54_13, k141_95_42, k141_77_47, k141_26_12